Pathway: Biosynthesis of nucleotide sugars - Bradyrhizobium ottawaense
KEGG pathway bot01250
Organism: Bradyrhizobium ottawaense (Prokaryotes > Bacteria > Alphaproteobacteria > Bradyrhizobium)
Genes are placed on KEGG's reference pathway by orthology. The organism may not use every step.
Class: Pathway map

UDP-MurNAc biosynthesis, Fru-6P => UDP-MurNAc (module M00995, complete in this genome)
(1) D-Fructose 6-phosphate => D-Glucosamine 6-phosphate. L-Glutamine + D-Fructose 6-phosphate <=> L-Glutamate + D-Glucosamine 6-phosphate (R00768, EC 2.6.1.16). Catalysed by glutamine---fructose-6-phosphate transaminase (isomerizing): glmS (CIT37_05450), glmS (CIT37_30890).
(2) D-Glucosamine 6-phosphate => alpha-D-Glucosamine 1-phosphate. alpha-D-Glucosamine 1-phosphate <=> D-Glucosamine 6-phosphate (R02060, EC 5.4.2.10). Catalysed by phosphoglucosamine mutase: glmM (CIT37_18190).
(3) alpha-D-Glucosamine 1-phosphate => N-Acetyl-alpha-D-glucosamine 1-phosphate. Acetyl-CoA + alpha-D-Glucosamine 1-phosphate <=> CoA + N-Acetyl-alpha-D-glucosamine 1-phosphate (R05332, EC 2.3.1.157). Catalysed by bifunctional UDP-N-acetylglucosamine pyrophosphorylase / glucosamine-1-phosphate N-acetyltransferase: glmU (CIT37_30880).
(4) N-Acetyl-alpha-D-glucosamine 1-phosphate => UDP-N-acetyl-alpha-D-glucosamine. UTP + N-Acetyl-alpha-D-glucosamine 1-phosphate <=> Diphosphate + UDP-N-acetyl-alpha-D-glucosamine (R00416, EC 2.7.7.23). Catalysed by bifunctional UDP-N-acetylglucosamine pyrophosphorylase / glucosamine-1-phosphate N-acetyltransferase: glmU.
(5) UDP-N-acetyl-alpha-D-glucosamine => UDP-N-acetyl-3-(1-carboxyvinyl)-D-glucosamine. Phosphoenolpyruvate + UDP-N-acetyl-alpha-D-glucosamine <=> UDP-N-acetyl-3-(1-carboxyvinyl)-D-glucosamine + Orthophosphate (R00660, EC 2.5.1.7). Catalysed by UDP-N-acetylglucosamine 1-carboxyvinyltransferase: murA (CIT37_10140).
(6) UDP-N-acetyl-3-(1-carboxyvinyl)-D-glucosamine => UDP-N-acetylmuramate. UDP-N-acetylmuramate + NAD+ <=> UDP-N-acetyl-3-(1-carboxyvinyl)-D-glucosamine + NADH + H+ (R03191, EC 1.3.1.98). Catalysed by UDP-N-acetylmuramate dehydrogenase: murB (CIT37_21620). Alternatively: UDP-N-acetylmuramate + NADP+ <=> UDP-N-acetyl-3-(1-carboxyvinyl)-D-glucosamine + NADPH + H+ (R03192, EC 1.3.1.98). Catalysed by UDP-N-acetylmuramate dehydrogenase: murB.

GDP-D-Rha4N biosynthesis, Fru-6P => GDP-D-Rha4N (module M01006, complete in this genome)
(1) D-Fructose 6-phosphate <=> D-Mannose 6-phosphate. D-Mannose 6-phosphate <=> D-Fructose 6-phosphate (R00772, EC 5.3.1.8). Catalysed by mannose-1-phosphate guanylyltransferase / mannose-6-phosphate isomerase: CIT37_24695.
(2) D-Mannose 6-phosphate <=> D-Mannose 1-phosphate (R01818, EC 5.4.2.8). Catalysed by phosphomannomutase / phosphoglucomutase: CIT37_08445, CIT37_15095.
(3) D-Mannose 1-phosphate => GDP-mannose. GTP + D-Mannose 1-phosphate <=> Diphosphate + GDP-mannose (R00885, EC 2.7.7.13). Catalysed by mannose-1-phosphate guanylyltransferase / mannose-6-phosphate isomerase: CIT37_24695.
(4) GDP-mannose => GDP-4-dehydro-6-deoxy-D-mannose. GDP-mannose <=> GDP-4-dehydro-6-deoxy-D-mannose + H2O (R00888, EC 4.2.1.47). Catalysed by GDPmannose 4,6-dehydratase: gmd (CIT37_01110), gmd (CIT37_05455).
(5) GDP-4-dehydro-6-deoxy-D-mannose => GDP-4-amino-4,6-dideoxy-alpha-D-mannose. GDP-4-amino-4,6-dideoxy-alpha-D-mannose + 2-Oxoglutarate <=> GDP-4-dehydro-6-deoxy-D-mannose + L-Glutamate (R10460, EC 2.6.1.102). Catalysed by perosamine synthetase: CIT37_24205, CIT37_24340.

dTDP-L-Rha biosynthesis, Glc-1P => dTDP-L-Rha (module M00793, complete in this genome)
(1) D-Glucose 1-phosphate => dTDP-glucose. dTTP + D-Glucose 1-phosphate <=> Diphosphate + dTDP-glucose (R02328, EC 2.7.7.24). Catalysed by glucose-1-phosphate thymidylyltransferase: rfbA (CIT37_36225).
(2) dTDP-glucose => dTDP-4-oxo-6-deoxy-D-glucose. dTDP-glucose <=> dTDP-4-oxo-6-deoxy-D-glucose + H2O (R06513, EC 4.2.1.46). Catalysed by dTDP-glucose 4,6-dehydratase: rfbB (CIT37_36235).
(3) dTDP-4-oxo-6-deoxy-D-glucose <=> dTDP-4-dehydro-beta-L-rhamnose (R06514, EC 5.1.3.13). Catalysed by dTDP-4-dehydrorhamnose 3,5-epimerase: rfbC (CIT37_36240), rfbC (CIT37_40770).
(4) dTDP-4-dehydro-beta-L-rhamnose => dTDP-L-rhamnose. dTDP-L-rhamnose + NADP+ <=> dTDP-4-dehydro-beta-L-rhamnose + NADPH + H+ (R02777, EC 1.1.1.133). Catalysed by dTDP-4-dehydrorhamnose reductase: rfbD (CIT37_36230).

UDP-Glc biosynthesis, Glc => UDP-Glc (module M00549, complete in this genome)
(1) alpha-D-Glucose => alpha-D-Glucose 6-phosphate. ATP + alpha-D-Glucose <=> ADP + alpha-D-Glucose 6-phosphate (R01786, EC 2.7.1.2). Catalysed by glucokinase: glk (CIT37_31140).
(2) alpha-D-Glucose 6-phosphate => D-Glucose 1-phosphate. D-Glucose 1-phosphate <=> alpha-D-Glucose 6-phosphate (R00959, EC 5.4.2.2). Catalysed by phosphoglucomutase: pgm (CIT37_00695); phosphomannomutase / phosphoglucomutase: CIT37_08445, CIT37_15095.
(3) D-Glucose 1-phosphate => UDP-glucose. UTP + D-Glucose 1-phosphate <=> Diphosphate + UDP-glucose (R00289, EC 2.7.7.9). Catalysed by UTP--glucose-1-phosphate uridylyltransferase: CIT37_05980.

UDP-GlcA/GalA biosynthesis, UDP-Glc => UDP-GlcA => UDP-GalA (module M00999, complete in this genome)
(1) UDP-glucose => UDP-glucuronate. UDP-glucose + H2O + 2 NAD+ <=> UDP-glucuronate + 2 NADH + 2 H+ (R00286, EC 1.1.1.22). Catalysed by UDPglucose 6-dehydrogenase: CIT37_08470.
(2) UDP-glucuronate <=> UDP-D-galacturonate (R01385, EC 5.1.3.6). Catalysed by UDP-glucuronate 4-epimerase: CIT37_24690.

UDP-ManNAcA biosynthesis, UDP-GlcNAc => UDP-ManNAcA (module M01014, complete in this genome)
(1) UDP-N-acetyl-alpha-D-glucosamine <=> UDP-N-acetyl-D-mannosamine (R00420, EC 5.1.3.14). Catalysed by UDP-N-acetylglucosamine 2-epimerase (non-hydrolysing): neuC (CIT37_24335), wecB (CIT37_36185).
(2) UDP-N-acetyl-D-mannosamine => UDP-N-acetyl-D-mannosaminouronate. UDP-N-acetyl-D-mannosamine + 2 NAD+ + H2O <=> UDP-N-acetyl-D-mannosaminouronate + 2 NADH + 2 H+ (R03317, EC 1.1.1.336). Catalysed by UDP-N-acetyl-D-mannosaminuronic acid dehydrogenase: wecC (CIT37_36180).

ADP-LDmanHep biosynthesis, sedoheptulose-7P => ADP-LDmanHep (module M00064, partly present)
(1) Sedoheptulose 7-phosphate <=> D-glycero-beta-D-manno-Heptose 7-phosphate (R05645, EC 5.3.1.28). Catalysed by D-sedoheptulose 7-phosphate isomerase: CIT37_27230.
(2) D-glycero-beta-D-manno-Heptose 7-phosphate => D-glycero-beta-D-manno-Heptose 1,7-bisphosphate. ATP + D-glycero-beta-D-manno-Heptose 7-phosphate <=> ADP + D-glycero-beta-D-manno-Heptose 1,7-bisphosphate (R05646, EC 2.7.1.167). Catalysed by D-beta-D-heptose 7-phosphate kinase / D-beta-D-heptose 1-phosphate adenosyltransferase: rfaE1 (CIT37_24655).
(3) D-glycero-beta-D-manno-Heptose 1,7-bisphosphate => D-glycero-beta-D-manno-Heptose 1-phosphate. Reaction R05647. No gene is listed for this step.
(4) D-glycero-beta-D-manno-Heptose 1-phosphate => ADP-D-glycero-beta-D-manno-heptose. ATP + D-glycero-beta-D-manno-Heptose 1-phosphate <=> Diphosphate + ADP-D-glycero-beta-D-manno-heptose (R05644, EC 2.7.7.70). Catalysed by D-beta-D-heptose 7-phosphate kinase / D-beta-D-heptose 1-phosphate adenosyltransferase: rfaE1.
(5) ADP-D-glycero-beta-D-manno-heptose <=> ADP-L-glycero-beta-D-manno-heptose (R05176, EC 5.1.3.20). Catalysed by ADP-L-glycero-D-manno-heptose 6-epimerase: rfaD (CIT37_24650).

CMP-KDO biosynthesis, ribulose-5P => CMP-KDO (module M00063, partly present)
(1) D-Ribulose 5-phosphate => D-Arabinose 5-phosphate. D-Arabinose 5-phosphate <=> D-Ribulose 5-phosphate (R01530, EC 5.3.1.13). Catalysed by arabinose-5-phosphate isomerase: CIT37_16995.
(2) D-Arabinose 5-phosphate => 3-Deoxy-D-manno-octulosonate 8-phosphate. 3-Deoxy-D-manno-octulosonate 8-phosphate + Orthophosphate <=> Phosphoenolpyruvate + D-Arabinose 5-phosphate + H2O (R03254, EC 2.5.1.55). Catalysed by 2-dehydro-3-deoxyphosphooctonate aldolase (KDO 8-P synthase): kdsA (CIT37_30190).
(3) 3-Deoxy-D-manno-octulosonate 8-phosphate => 3-Deoxy-D-manno-octulosonate. Reaction R03350. No gene is listed for this step.
(4) 3-Deoxy-D-manno-octulosonate => CMP-3-deoxy-D-manno-octulosonate. CTP + 3-Deoxy-D-manno-octulosonate <=> Diphosphate + CMP-3-deoxy-D-manno-octulosonate (R03351, EC 2.7.7.38). Catalysed by 3-deoxy-manno-octulosonate cytidylyltransferase (CMP-KDO synthetase): CIT37_06380.

UDP-MurNAc biosynthesis, anhMurNAc => UDP-MurNAc (module M00996, partly present)
(1) 1,6-Anhydro-N-acetyl-beta-muramate => N-Acetylmuramic acid 6-phosphate. ATP + 1,6-Anhydro-N-acetyl-beta-muramate + H2O <=> ADP + N-Acetylmuramic acid 6-phosphate (R12755, EC 2.7.1.170). Catalysed by anhydro-N-acetylmuramic acid kinase: CIT37_32520.
(2) N-Acetylmuramic acid 6-phosphate => N-Acetylmuramate. Reaction R11785. No gene is listed for this step.
(3) N-Acetylmuramate => N-Acetylmuramic acid alpha-1-phosphate. N-Acetylmuramate + ATP <=> N-Acetylmuramic acid alpha-1-phosphate + ADP (R11024, EC 2.7.1.221). Catalysed by N-acetylmuramate 1-kinase: tsaE (CIT37_10475).
(4) N-Acetylmuramic acid alpha-1-phosphate => UDP-N-acetylmuramate. N-Acetylmuramic acid alpha-1-phosphate + UTP <=> UDP-N-acetylmuramate + Diphosphate (R11025, EC 2.7.7.99). Catalysed by N-acetyl-alpha-D-muramate 1-phosphate uridylyltransferase: CIT37_10485.

GDP-DDmanHep biosynthesis, sedoheptulose-7P => GDP-DDmanHep (module M01028, partly present)
(1) Sedoheptulose 7-phosphate <=> D-glycero-alpha-D-manno-Heptose 7-phosphate (R09769, EC 5.3.1.28). Catalysed by D-sedoheptulose 7-phosphate isomerase: CIT37_27230.
(2) D-glycero-alpha-D-manno-Heptose 7-phosphate => D-glycero-alpha-D-manno-Heptose 1,7-bisphosphate. D-glycero-alpha-D-manno-Heptose 7-phosphate + ATP <=> D-glycero-alpha-D-manno-Heptose 1,7-bisphosphate + ADP (R09770, EC 2.7.1.168). Catalysed by D-glycero-alpha-D-manno-heptose-7-phosphate kinase: CIT37_24415.
(3) D-glycero-alpha-D-manno-Heptose 1,7-bisphosphate => D-glycero-alpha-D-manno-Heptose 1-phosphate. Reaction R09771. No gene is listed for this step.
(4) D-glycero-alpha-D-manno-Heptose 1-phosphate => GDP-D-glycero-alpha-D-manno-heptose. Reaction R09772. No gene is listed for this step.

CDP-Abe biosynthesis, Glc-1P => CDP-Abe (module M01030, partly present)
(1) D-Glucose 1-phosphate => CDP-glucose. CTP + D-Glucose 1-phosphate <=> Diphosphate + CDP-glucose (R00956, EC 2.7.7.33). Catalysed by glucose-1-phosphate cytidylyltransferase: rfbF (CIT37_24230).
(2) CDP-glucose => CDP-4-dehydro-6-deoxy-D-glucose. CDP-glucose <=> CDP-4-dehydro-6-deoxy-D-glucose + H2O (R02426, EC 4.2.1.45). Catalysed by CDP-glucose 4,6-dehydratase: rfbG (CIT37_24235).
(3) CDP-4-dehydro-6-deoxy-D-glucose => CDP-4-dehydro-3,6-dideoxy-D-glucose. Reaction R03391 or R03392. No gene is listed for this step.
(4) CDP-4-dehydro-3,6-dideoxy-D-glucose => CDP-abequose. Reaction R08711. No gene is listed for this step.

Further reactions
  UDP-2-acetamido-2-deoxy-alpha-D-ribo-hex-3-uluronate => UDP-2-acetamido-3-amino-2,3-dideoxy-alpha-D-glucuronate. UDP-2-acetamido-2-deoxy-alpha-D-ribo-hex-3-uluronate + L-Glutamate <=> UDP-2-acetamido-3-amino-2,3-dideoxy-alpha-D-glucuronate + 2-Oxoglutarate (R10141, EC 2.6.1.98). Catalysed by UDP-2-acetamido-2-deoxy-ribo-hexuluronate aminotransferase: CIT37_24705.
  UDP-glucuronate => UDP-D-xylose. UDP-glucuronate <=> UDP-D-xylose + CO2 (R01384, EC 4.1.1.35). Catalysed by UDP-glucuronate decarboxylase: CIT37_24225.
  N,N'-Diacetyllegionaminate => CMP-N,N'-diacetyllegionaminate. CTP + N,N'-Diacetyllegionaminate <=> CMP-N,N'-diacetyllegionaminate + Diphosphate (R10182, EC 2.7.7.82). Catalysed by CMP-N,N'-diacetyllegionaminic acid synthase: CIT37_24310, CIT37_24405.
  GDP-4-dehydro-6-deoxy-D-mannose => GDP-L-fucose. GDP-L-fucose + NADP+ <=> GDP-4-dehydro-6-deoxy-D-mannose + NADPH + H+ (R05692, EC 1.1.1.271). Catalysed by GDP-L-fucose synthase: CIT37_01120, CIT37_05460.
  UDP-glucose <=> UDP-alpha-D-galactose (R00291, EC 5.1.3.2). Catalysed by UDP-glucose 4-epimerase: CIT37_11435, galE (CIT37_24635), CIT37_27225, CIT37_36155, CIT37_37105.
  D-Glucose 1-phosphate => ADP-glucose. ATP + D-Glucose 1-phosphate <=> Diphosphate + ADP-glucose (R00948, EC 2.7.7.27). Catalysed by glucose-1-phosphate adenylyltransferase: glgC (CIT37_22275).
  alpha-D-Glucose 6-phosphate <=> D-Fructose 6-phosphate (R13199, EC 5.3.1.9). Catalysed by transaldolase / glucose-6-phosphate isomerase: CIT37_20840.
  N-Acetyl-D-glucosamine => N-Acetyl-alpha-D-glucosamine 1-phosphate. N-Acetyl-D-glucosamine + ATP <=> N-Acetyl-alpha-D-glucosamine 1-phosphate + ADP (R08968, EC 2.7.1.162, 2.7.1.-). Catalysed by N-acetylmuramate 1-kinase: tsaE.
  D-Fructose => D-Fructose 6-phosphate. ATP + D-Fructose <=> ADP + D-Fructose 6-phosphate (R00760, EC 2.7.1.4). Catalysed by fructokinase: CIT37_37395.

Modules complete in this genome
  UDP-Glc biosynthesis, Glc => UDP-Glc (M00549)
  dTDP-L-Rha biosynthesis, Glc-1P => dTDP-L-Rha (M00793)
  UDP-GlcNAc biosynthesis, prokaryotes, Fru-6P => UDP-GlcNAc (M00909)
  UDP-MurNAc biosynthesis, Fru-6P => UDP-MurNAc (M00995)
  GDP-L-Fuc biosynthesis, GDP-Man => GDP-L-Fuc (M01016)
  UDP-GlcA/GalA biosynthesis, UDP-Glc => UDP-GlcA => UDP-GalA (M00999)
  GDP-D-Rha4N biosynthesis, Fru-6P => GDP-D-Rha4N (M01006)
  UDP-ManNAcA biosynthesis, UDP-GlcNAc => UDP-ManNAcA (M01014)
  GDP-Man biosynthesis, Fru-6P => GDP-Man (M01000)
